One subsystem of AGORA2 Escherichia coli O157 H7 str H093800014, a genome-scale metabolic model of Escherichia coli O157 H7 str H093800014, version 2.01: 27 reactions and 17 genes.

reaction | equation | compartment | EC | gene rule | PMID
oxidoreductase | 2-Octaprenyl-3-methyl-6-methoxy-1,4-benzoquinone + NADPH + O2 -> H2O + NADP+ + 2-Octaprenyl-3-methyl-5-hydroxy-6-methoxy-1,4-benzoquinone | cytosol | 1.14.13.- | 1240385.3.2851_16.peg | -
3-demethylubiquinone-9 3-o-methyltransferase | S-Adenosyl-L-methionine + 2-Octaprenyl-3-methyl-5-hydroxy-6-methoxy-1,4-benzoquinone <-> S-Adenosyl-L-homocysteine + Ubiquinone-8 | cytosol | 2.1.1.64 | 1240385.3.1529_11.peg or 1240385.3.1529_11.peg | -
S-adenosylmethione,2-demthylmenaquinone methyltransferase (menaquinone 7) | S-Adenosyl-L-homocysteine + Menaquinol 7 + NADP+ -> 2-Demethylmenaquinone 7 + S-Adenosyl-L-methionine + NADPH | cytosol | - | - | -
1,4-dihydroxy-2-naphthoate polyprenyltransferase | 2-Demethylmenaquinone 7 + CO2 + NADH + Diphosphate -> 1,4-Dihydroxy-2-naphthoate + all-trans-Heptaprenyl diphosphate + NAD+ | cytosol | 2.5.1.74 | - | -
1,4-dihydroxy-2-naphthoate octaprenyltransferase | 1,4-Dihydroxy-2-naphthoate + all-trans-Octaprenyl diphosphate -> 2-Demethylmenaquinone 8 + CO2 + H+ + Diphosphate | cytosol | - | 1240385.3.3767.peg | -
S-adenosylmethione:2-demthylmenaquinone methyltransferase (menaquinone 8) | 2-Demethylmenaquinone 8 + S-Adenosyl-L-methionine <-> S-Adenosyl-L-homocysteine + H+ + Menaquinone 8 | cytosol | - | 1240385.3.4173.peg | -
1,4-dihydroxy-2-naphthoate octaprenyltransferase | 1,4-Dihydroxy-2-naphthoate + H+ + all-trans-Octaprenyl diphosphate -> 2-Demethylmenaquinol 8 + CO2 + Diphosphate | cytosol | 2.5.1.74 | - | -
S-adenosylmethione:2-demthylmenaquinole methyltransferase (menaquinone 8) | 2-Demethylmenaquinol 8 + S-Adenosyl-L-methionine -> S-Adenosyl-L-homocysteine + H+ + Menaquinol 8 | cytosol | 2.1.1.163 | - | -
3-Dimethylubiquinonol 3-methyltransferase | 2-Octaprenyl-3-methyl-5-hydroxy-6-methoxy-1,4-benzoquinol + S-Adenosyl-L-methionine -> S-Adenosyl-L-homocysteine + H+ + Ubiquinol-8 | cytosol | 2.1.1.64 | - | -
2-octaprenyl-6-hydroxyphenol methylase | 2-Octaprenyl-6-hydroxyphenol + S-Adenosyl-L-methionine -> 2-Octaprenyl-6-methoxyphenol + S-Adenosyl-L-homocysteine + H+ | cytosol | 2.1.1.222, 2.1.1.64 | 1240385.3.1529_11.peg or 1240385.3.1529_11.peg | -
2-octaprenyl-6-methoxyphenol hydroxylase | 2-Octaprenyl-6-methoxyphenol + O2 -> 2-Octaprenyl-6-methoxy-1,4-benzoquinone + H2O | cytosol | 1.14.13.- | 1240385.3.3799.peg | -
2-octaprenyl-6-methoxyphenol hydroxylase (anaerobic) | 2-Octaprenyl-6-methoxyphenol + 2 ATP + 3 H2O + NAD+ -> 2-Octaprenyl-6-methoxy-1,4-benzoquinol + 2 ADP + 3 H+ + NADH + 2 phosphate | cytosol | 1.14.13.- | - | -
2-Octaprenyl-6-methoxy-benzoquinol methylase | 2-Octaprenyl-6-methoxy-1,4-benzoquinol + S-Adenosyl-L-methionine -> 2-Octaprenyl-3-methyl-6-methoxy- 1,4-benzoquinol + S-Adenosyl-L-homocysteine + H+ | cytosol | 2.1.1.201 | - | -
2-Octaprenyl-3-methyl-6-methoxy-1,4-benzoquinol hydroxylase (anaerobic) | 2-Octaprenyl-3-methyl-6-methoxy- 1,4-benzoquinol + 2 ATP + 3 H2O + NAD+ -> 2-Octaprenyl-3-methyl-5-hydroxy-6-methoxy-1,4-benzoquinol + 2 ADP + 3 H+ + NADH + 2 phosphate | cytosol | 1.14.13.- | - | -
Chorismate pyruvate lyase | chorismate -> 4-hydroxybenzoate + Pyruvate | cytosol | 4.1.3.40 | 1240385.3.4138_1.peg | -
Hydroxybenzoate octaprenyltransferase | 4-hydroxybenzoate + all-trans-Octaprenyl diphosphate -> 3-Octaprenyl-4-hydroxybenzoate + Diphosphate | cytosol | 2.5.1.39 | 1240385.3.4139_4.peg | -
Octaprenyl-hydroxybenzoate decarboxylase | 3-Octaprenyl-4-hydroxybenzoate + H+ -> 2-Octaprenylphenol + CO2 | cytosol | 4.1.1.- | 1240385.3.4165_6.peg | -
2-Octaprenylphenol hydroxylase (anaerobic) | 2-Octaprenylphenol + 2 ATP + 3 H2O + NAD+ -> 2-Octaprenyl-6-hydroxyphenol + 2 ADP + 3 H+ + NADH + 2 phosphate | cytosol | - | - | -
2 succinyl 6 hydroxy 2 4 cyclohexadiene 1 carboxylate synthase | 2-Oxoglutarate + H+ + Isochorismate <-> 2-Succinyl-6-hydroxy-2,4-cyclohexadiene-1-carboxylate + CO2 + Pyruvate | cytosol | 4.2.99.20, 2.2.1.9 | - | -
O-succinylbenzoate-CoA synthase | 2-Succinyl-6-hydroxy-2,4-cyclohexadiene-1-carboxylate -> H2O + o-Succinylbenzoate | cytosol | 4.2.1.- | 1240385.3.1496.peg | -
o-succinylbenzoate-CoA ligase | ATP + CoA + o-Succinylbenzoate -> AMP + Diphosphate + O-Succinylbenzoyl-CoA | cytosol | 6.2.1.26 | 1240385.3.1497.peg | -
1,4-dihydroxy-2-naphthoyl-CoA synthase | H+ + O-Succinylbenzoyl-CoA -> 1,4-Dihydroxy-2-naphthoyl-CoA + H2O | cytosol | - | QZ19_RS07300 | -
1,4-dihydroxy-2-naphthoyl-CoA hydrolase | 1,4-Dihydroxy-2-naphthoyl-CoA + H2O -> CoA + 1,4-Dihydroxy-2-naphthoate + H+ | cytosol | - | 1240385.3.2681.peg | -
naphthoate synthase | O-Succinylbenzoyl-CoA -> CoA + 1,4-Dihydroxy-2-naphthoate | cytosol | 4.1.3.36 | 1240385.3.1495.peg | -
isochorismate synthase | chorismate <-> Isochorismate | cytosol | 5.4.99.6 | 1240385.3.1492.peg or 1240385.3.2774.peg | -
2-succinyl-5-enolpyruvyl-6-hydroxy-3-cyclohexene-1-carboxylic-acid synthase | 2-Oxoglutarate + H+ + Isochorismate -> 2-Succinyl-5-enolpyruvyl-6-hydroxy-3-cyclohexene-1-carboxylate + CO2 | cytosol | 2.2.1.9 | 1240385.3.1493.peg | -
2-succinyl-6-hydroxy-2,4-cyclohexadiene-1-carboxylate synthase | 2-Succinyl-5-enolpyruvyl-6-hydroxy-3-cyclohexene-1-carboxylate -> 2-Succinyl-6-hydroxy-2,4-cyclohexadiene-1-carboxylate + Pyruvate | cytosol | 4.2.99.20 | 1240385.3.1494.peg | -

Subsystem: Ubiquinone and other terpenoid-quinone biosynthesis